One subsystem of NT5075 (franciscozorrilla/melanie_screen_GEMs), a genome-scale metabolic model of an organism or community that the file does not name: 3 reactions and 2 genes.
The model file names no subsystems; reactions are grouped by the subsystem or pathway that their identifiers have in BiGG, VMH, KEGG or MetaCyc, so a group may be only a fragment of its pathway.

reaction | equation | compartment | EC | gene rule | PMID
Starch hydrolysis by alpha-1,4-amylase and alpha-1,6 pullulanase | 499 H2O + Starch n=1200 repeat units (300 repeat units amylose, 900 repeat units amylopectin, corresponds to potatoe starch) => 100 D-Glucose + 100 Maltose + 300 Maltotriose | extracellular space | - | NC_012778_1_1120 and NC_012780_1_105 | -
Amylose hydrolysis by alpha-1,4-amylase | 199 H2O + Amylose (n=300 repeat units, alpha-1,4-glc) => 100 D-Glucose + 100 Maltose | extracellular space | - | NC_012778_1_1120 | -
Pullulane hydrolysis by alpha-1,6 pullulanase and ? | 399 H2O + Pullulan (n=1200 repeat units, alpha-1,4 and alph-1,6 bounds) => 400 Maltotriose | extracellular space | - | NC_012780_1_105 | -

Genes: NC_012778_1_1120, NC_012780_1_105

Subsystem: Starch metabolism